One subsystem of SRR9274874.asm1 (Gibbons-Lab/2021_microbiome_course_data), a genome-scale metabolic model of an organism or community that the file does not name: 80 reactions and 5 genes.
The model file names no subsystems; reactions are grouped by the subsystem or pathway that their identifiers have in BiGG, VMH, KEGG or MetaCyc, so a group may be only a fragment of its pathway.

1. 3AMP transport via diffusion (extracellular to periplasm)
   3 AMP [extracellular space] <=> 3 AMP [periplasm]
   MetaNetX MNXR94857

2. 3CMP transport via diffusion (extracellular to periplasm)
   3 CMP [extracellular space] <=> 3 CMP [periplasm]
   MetaNetX MNXR94861

3. 3GMP transport via diffusion (extracellular to periplasm)
   Guanosine 3 phosphate [extracellular space] <=> Guanosine 3 phosphate [periplasm]
   MetaNetX MNXR94868

4. 3UMP transport via diffusion (extracellular to periplasm)
   3 UMP [extracellular space] <=> 3 UMP [periplasm]
   MetaNetX MNXR94983

5. N-Acetyl-D-glucosamine transport via diffusion (extracellular to periplasm)
   N-Acetyl-D-glucosamine [extracellular space] <=> N-Acetyl-D-glucosamine [periplasm]
   MetaNetX MNXR95252

6. Adenine transport via diffusion (extracellular to periplasm)
   Adenine [extracellular space] <=> Adenine [periplasm]
   MetaNetX MNXR95445

7. L-arginine transport via diffusion (extracellular to periplasm)
   L-Arginine [extracellular space] <=> L-Arginine [periplasm]
   Rhea 32143, 32144; MetaNetX MNXR95951

8. L-asparagine transport via diffusion (extracellular to periplasm)
   L-Asparagine [extracellular space] <=> L-Asparagine [periplasm]
   MetaNetX MNXR96069

9. Cadmium (Cd+2) transport via diffusion (extracellular to periplasm)
   Cadmium [extracellular space] <=> Cadmium [periplasm]
   Rhea 28707, 28708; MetaNetX MNXR96499

10. Choline transport via diffusion (extracellular to periplasm)
   Choline [extracellular space] <=> Choline [periplasm]
   Rhea 32751, 32752; MetaNetX MNXR96693

11. Cellobiose transport transport via diffusion extracellular to periplasm
   Cellobiose [extracellular space] <=> Cellobiose [periplasm]
   MetaNetX MNXR96760

12. Chloramphenicol transport via diffusion (extracellular to periplasm)
   Chloramphenicol [extracellular space] <=> Chloramphenicol [periplasm]
   Rhea 35287, 35288; MetaNetX MNXR96808

13. CO2 transport via diffusion (extracellular to periplasm)
   CO2 [extracellular space] <=> CO2 [periplasm]
   Genes: none (spontaneous)
   MetaNetX MNXR96810

14. L-carnitine transport via diffusion (extracellular to periplasm)
   L-Carnitine [extracellular space] <=> L-Carnitine [periplasm]
   Rhea 34959, 34960; MetaNetX MNXR96906

15. Cyanide transport via diffusion (extracellular to periplasm)
   Hydrogen cyanide [extracellular space] <=> Hydrogen cyanide [periplasm]
   MetaNetX MNXR96957

16. DAMP transport via diffusion (extracellular to periplasm)
   DAMP [extracellular space] <=> DAMP [periplasm]
   MetaNetX MNXR97136

17. Decanoate transport via diffusion (extracellular to periplasm)
   Decanoate (n-C10:0) [extracellular space] <=> Decanoate (n-C10:0) [periplasm]
   MetaNetX MNXR97181

18. DCMP transport via diffusion (extracellular to periplasm)
   DCMP [extracellular space] <=> DCMP [periplasm]
   MetaNetX MNXR97186

19. DGMP transport via diffusion (extracellular to periplasm)
   DGMP [extracellular space] <=> DGMP [periplasm]
   MetaNetX MNXR97322

20. DIMP transport via diffusion (extracellular to periplasm)
   DIMP C10H12N4O7P [extracellular space] <=> DIMP C10H12N4O7P [periplasm]
   MetaNetX MNXR97463

21. Doxorubicin transport via diffusion (extracellular to periplasm)
   Doxorubicin [extracellular space] <=> Doxorubicin [periplasm]
   Rhea 35079, 35080; MetaNetX MNXR97760

22. Deoxyribose transport via diffusion extracellular to periplasm
   Deoxyribose [extracellular space] <=> Deoxyribose [periplasm]
   MetaNetX MNXR97783

23. DTMP transport via diffusion (extracellular to periplasm)
   DTMP [extracellular space] <=> DTMP [periplasm]
   MetaNetX MNXR97806

24. DUMP transport via diffusion (extracellular to periplasm)
   DUMP [extracellular space] <=> DUMP [periplasm]
   MetaNetX MNXR97813

25. D-lactate transport via diffusion (extracellular to periplasm)
   D-Lactate [extracellular space] <=> D-Lactate [periplasm]
   MetaNetX MNXR97840

26. Iron (II) transport via diffusion (extracellular to periplasm)
   Fe2+ [extracellular space] <=> Fe2+ [periplasm]
   Genes: k141_347_9
   Rhea 28486, 28487; MetaNetX MNXR99505

27. D-fructose transport via diffusion (extracellular to periplasm)
   D-Fructose [extracellular space] <=> D-Fructose [periplasm]
   MetaNetX MNXR99663

28. L-fucose transport via diffusion (extracellular to periplasm)
   L-Fucose [extracellular space] <=> L-Fucose [periplasm]
   MetaNetX MNXR99704

29. Fusidic acid transport via diffusion (extracellular to periplasm)
   Fusidic acid [extracellular space] <=> Fusidic acid [periplasm]
   Rhea 35103, 35104; MetaNetX MNXR99717

30. Beta D-galactose transport via diffusion (extracellular to periplasm)
   Beta D-Galactose [extracellular space] <=> Beta D-Galactose [periplasm]
   MetaNetX MNXR99953

31. D-galactarte transport via diffusion (extracellular to periplasm)
   D-Galactarate [extracellular space] <=> D-Galactarate [periplasm]
   Rhea 28478, 28479; MetaNetX MNXR99963

32. D-galacturonate transport via diffusion (extracellular to periplasm)
   D-Galacturonate [extracellular space] <=> D-Galacturonate [periplasm]
   MetaNetX MNXR100021

33. D-glucuronat transport via diffusion (extracellular to periplasm)
   D-Glucuronate [extracellular space] <=> D-Glucuronate [periplasm]
   MetaNetX MNXR100235

34. L-glutamine transport via diffusion (extracellular to periplasm)
   L-Glutamine [extracellular space] <=> L-Glutamine [periplasm]
   MetaNetX MNXR100259

35. L-glutamate transport via diffusion (extracellular to periplasm)
   L-Glutamate [extracellular space] <=> L-Glutamate [periplasm]
   MetaNetX MNXR100301

36. Glycine betaine transport via diffusion (extracellular to periplasm)
   Glycine betaine [extracellular space] <=> Glycine betaine [periplasm]
   Rhea 28943, 28944; MetaNetX MNXR100317

37. Glycerol-2-phosphate transport via diffusion (extracellular to periplasm)
   Glycerol 2-phosphate [extracellular space] <=> Glycerol 2-phosphate [periplasm]
   MetaNetX MNXR100319

38. Glycolate transport via diffusion (extracellular to periplasm)
   Glycolate [extracellular space] <=> Glycolate [periplasm]
   Rhea 29447, 29448; MetaNetX MNXR100333

39. H2O transport via diffusion (extracellular to periplasm)
   H2O [extracellular space] <=> H2O [periplasm]
   Genes: none (spontaneous)
   Rhea 29667, 29668; MetaNetX MNXR98641

40. H2s transport via diffusion (extracellular to periplasm)
   Hydrogen sulfide [extracellular space] <=> Hydrogen sulfide [periplasm]
   MetaNetX MNXR100494

41. Hydrogen transport via diffusion (extracellular to periplasm)
   Hydrogen [extracellular space] <=> Hydrogen [periplasm]
   Genes: k141_49_60 and k141_49_62
   MetaNetX MNXR100495

42. L-histidine transport via diffusion (extracellular to periplasm)
   L-Histidine [extracellular space] <=> L-Histidine [periplasm]
   MetaNetX MNXR100649

43. Hexanoate transport via diffusion (extracellular to periplasm)
   Hexanoate (n-C6:0) [extracellular space] <=> Hexanoate (n-C6:0) [periplasm]
   MetaNetX MNXR100750

44. L-isoleucine transport via diffusion (extracellular to periplasm)
   L-Isoleucine [extracellular space] <=> L-Isoleucine [periplasm]
   MetaNetX MNXR100824

45. Indole transport via diffusion (extracellular to periplasm)
   Indole [extracellular space] <=> Indole [periplasm]
   MetaNetX MNXR100836

46. L-alanyl-D-glutamate transport via diffusion (extracellular to periplasm)
   L-alanine-D-glutamate [extracellular space] <=> L-alanine-D-glutamate [periplasm]
   Rhea 35127, 35128; MetaNetX MNXR101003

47. L-alanyl-L-glutamate transport via diffusion (extracellular to periplasm)
   L-alanine-L-glutamate [extracellular space] <=> L-alanine-L-glutamate [periplasm]
   Rhea 35135, 35136; MetaNetX MNXR101005

48. L-Lyxose transport via diffusion (extracellular to periplasm)
   L-Lyxose [extracellular space] <=> L-Lyxose [periplasm]
   MetaNetX MNXR101272

49. L-lactate transport via diffusion (extracellular to periplasm)
   L-Lactate [extracellular space] <=> L-Lactate [periplasm]
   Rhea 34987, 34988; MetaNetX MNXR100999

50. D-mannose transport via diffusion (extracellular to periplasm)
   D-Mannose [extracellular space] <=> D-Mannose [periplasm]
   MetaNetX MNXR101402

51. Methanol transport via diffusion (extracellular to periplasm)
   Methanol [extracellular space] <=> Methanol [periplasm]
   Genes: none (spontaneous)
   Rhea 34871, 34872; MetaNetX MNXR101464

52. L-methionine transport via diffusion (extracellular to periplasm)
   L-Methionine [extracellular space] <=> L-Methionine [periplasm]
   MetaNetX MNXR101493

53. Magnesium (Mg+2) transport via diffusion (extracellular to periplasm)
   Magnesium [extracellular space] <=> Magnesium [periplasm]
   Genes: k141_206_20
   Rhea 29827, 29828; MetaNetX MNXR101507

54. Ammonia transport via diffusion (extracellular to periplasm)
   Ammonium [extracellular space] <=> Ammonium [periplasm]
   Genes: none (spontaneous)
   Rhea 28747, 28748; MetaNetX MNXR101950

55. Nitrite transport via diffusion (extracellular to periplasm)
   Nitrite [extracellular space] <=> Nitrite [periplasm]
   Rhea 28983, 28984; MetaNetX MNXR101912

56. Nitrate transport via diffusion (extracellular to periplasm)
   Nitrate [extracellular space] <=> Nitrate [periplasm]
   Rhea 34923, 34924; MetaNetX MNXR101992

57. Oxygen transport via diffusion (extracellular to periplasm)
   O2 [extracellular space] <=> O2 [periplasm]
   Genes: none (spontaneous)
   MetaNetX MNXR102090

58. Octanoate transport via diffusion (extracellular to periplasm)
   Octanoate (n-C8:0) [extracellular space] <=> Octanoate (n-C8:0) [periplasm]
   Rhea 29759, 29760; MetaNetX MNXR99126

59. Phenethylacetaldehyde transport via diffusion (extracellular to periplasm)
   Phenylacetaldehyde [extracellular space] <=> Phenylacetaldehyde [periplasm]
   MetaNetX MNXR102312

60. Phenethylamine transport via diffusion (extracellular to periplasm)
   Phenethylamine [extracellular space] <=> Phenethylamine [periplasm]
   Rhea 29743, 29744; MetaNetX MNXR102462

61. L-Prolinylglycine transport via diffusion (extracellular to periplasm)
   L-Prolinylglycine [extracellular space] <=> L-Prolinylglycine [periplasm]
   MetaNetX MNXR103191

62. L-proline transport via diffusion (extracellular to periplasm)
   L-Proline [extracellular space] <=> L-Proline [periplasm]
   MetaNetX MNXR103213

63. Phospho-L-serine transport via diffusion (extracellular to periplasm)
   O-Phospho-L-serine [extracellular space] <=> O-Phospho-L-serine [periplasm]
   MetaNetX MNXR103246

64. Ribose 5-phosphate transport via diffusion (extracellular to periplasm)
   Alpha-D-Ribose 5-phosphate [extracellular space] <=> Alpha-D-Ribose 5-phosphate [periplasm]
   MetaNetX MNXR103411

65. L-rhamnose transport via diffusion (extracellular to periplasm)
   L-Rhamnose [extracellular space] <=> L-Rhamnose [periplasm]
   Rhea 34995, 34996; MetaNetX MNXR104042

66. Selenate transport via diffusion (extracellular to periplasm)
   Selenate [extracellular space] <=> Selenate [periplasm]
   Rhea 34887, 34888; MetaNetX MNXR104327

67. Selenite transport via diffusion (extracellular to periplasm)
   Selenite [extracellular space] <=> Selenite [periplasm]
   Rhea 34891, 34892; MetaNetX MNXR104325

68. Sulfite transport via diffusion (extracellular to periplasm)
   Sulfite [extracellular space] <=> Sulfite [periplasm]
   MetaNetX MNXR104460

69. Sulfate transport via diffusion (extracellular to periplasm)
   Sulfate [extracellular space] <=> Sulfate [periplasm]
   Genes: k141_183_33
   Rhea 34983, 34984; MetaNetX MNXR104469

70. Sucrose transport transport via diffusion (extracellular to periplasm)
   Sucrose [extracellular space] <=> Sucrose [periplasm]
   MetaNetX MNXR104641

71. Thiocyanate transport via diffusion (extracellular to periplasm)
   Thiocyanate [extracellular space] <=> Thiocyanate [periplasm]
   MetaNetX MNXR104749

72. Phospho-L-threonine transport via diffusion (extracellular to periplasm)
   L-Threonine O-3-phosphate [extracellular space] <=> L-Threonine O-3-phosphate [periplasm]
   MetaNetX MNXR104845

73. Trehalose transport via diffusion (extracellular to periplasm)
   Trehalose [extracellular space] <=> Trehalose [periplasm]
   Rhea 17629, 17630; MetaNetX MNXR104933

74. Thiosulfate transport via diffusion (extracellular to periplasm)
   Thiosulfate [extracellular space] <=> Thiosulfate [periplasm]
   Rhea 32807, 32808; MetaNetX MNXR104966

75. Tetracycline transport via diffusion (extracellular to periplasm)
   Tetracycline [extracellular space] <=> Tetracycline [periplasm]
   Rhea 35239, 35240; MetaNetX MNXR104976

76. UDPglucose transport via diffusion (extracellular to periplasm)
   UDPglucose [extracellular space] <=> UDPglucose [periplasm]
   MetaNetX MNXR143086

77. L-valine transport via diffusion (extracellular to periplasm)
   L-Valine [extracellular space] <=> L-Valine [periplasm]
   Rhea 29703, 29704; MetaNetX MNXR105190

78. Xanthine transport via diffusion (extracellular to periplasm)
   Xanthine [extracellular space] <=> Xanthine [periplasm]
   MetaNetX MNXR105226

79. XMP transport via diffusion (extracellular to periplasm)
   Xanthosine 5'-phosphate [extracellular space] <=> Xanthosine 5'-phosphate [periplasm]
   MetaNetX MNXR105231

80. D-xylose transport via diffusion (extracellular to periplasm)
   D-Xylose [extracellular space] <=> D-Xylose [periplasm]
   MetaNetX MNXR105270

Genes: k141_347_9, k141_49_60, k141_49_62, k141_206_20, k141_183_33

Subsystem: Transport, Outer Membrane Porin